One subsystem of Lactobacillus rhamnosus strain 24 (Tjmoutinho/Lactobacillus), a genome-scale metabolic model of Lacticaseibacillus rhamnosus: 4 reactions and 2 genes.
The model file names no subsystems; reactions are grouped by the subsystem or pathway that their identifiers have in BiGG, VMH, KEGG or MetaCyc, so a group may be only a fragment of its pathway.

1. rxn04779, EC 3.5.4.-
   H2O + H+ + Cyromazine <-> NH3 + N-Cyclopropylammeline  (cytosol)
   Genes: 47715__SBML_DOTCSBML_DOT__peg_._183

2. rxn04780, EC 3.5.4.-
   H2O + H+ + N-Cyclopropylammeline <-> NH3 + N-Cyclopropylammelide  (cytosol)
   Genes: 47715__SBML_DOTCSBML_DOT__peg_._183

3. rxn04781, EC 3.5.4.-
   H2O + H+ + N-Cyclopropylammelide <-> Cyanuric acid + Cyclopropylamine  (cytosol)
   Genes: 47715__SBML_DOTCSBML_DOT__peg_._183

4. biuret amidohydrolase, EC 3.5.1.84
   H2O + Biuret <-> NH3 + Allophanate  (cytosol)
   Genes: 47715__SBML_DOTCSBML_DOT__peg_._2353

Subsystem: Atrazine degradation